De Novo Triacylglycerol Biosynthesis TG(a-25:0/16:0/a-13:0) (SMP0038893, PW039797)

Organism: Homo sapiens
Category: Metabolic

Steps
1. NADH + Dihydroxyacetone phosphate + Hydrogen Ion => NAD + Glycerol 3-phosphate; catalyst: Glycerol-3-phosphate dehydrogenase [NAD(+)], cytoplasmic (GPD1)
2. Anteisopentacosanoyl-CoA + Glycerol 3-phosphate => Coenzyme A + LPA(a-25:0/0:0); catalyst: Glycerol-3-phosphate acyltransferase 1, mitochondrial (GPAM)
3. LPA(a-25:0/0:0) + Palmityl-CoA => Coenzyme A + PA(a-25:0/16:0); catalyst: 1-acyl-sn-glycerol-3-phosphate acyltransferase alpha (AGPAT1)
4. PA(a-25:0/16:0) + Water => DG(a-25:0/16:0/0:0) + Phosphate; catalyst: Phosphatidate phosphatase LPIN1 (LPIN1)
5. Anteisotridecanoyl-CoA + DG(a-25:0/16:0/0:0) => Coenzyme A + TG(a-25:0/16:0/a-13:0); catalyst: Diacylglycerol O-acyltransferase 1 (DGAT1)

Linked pathways
Glycolysis via Dihydroxyacetone phosphate

Proteins
Glycerol-3-phosphate acyltransferase 1, mitochondrial (GPAM, Q9HCL2); Glycerol-3-phosphate dehydrogenase [NAD(+)], cytoplasmic (GPD1, P21695); 1-acyl-sn-glycerol-3-phosphate acyltransferase alpha (AGPAT1, Q99943); Diacylglycerol O-acyltransferase 1 (DGAT1, O75907); Phosphatidate phosphatase LPIN1 (LPIN1, Q14693)

Metabolites
Anteisopentacosanoyl-CoA; Anteisotridecanoyl-CoA; Coenzyme A; DG(a-25:0/16:0/0:0); Dihydroxyacetone phosphate; Glycerol 3-phosphate; Hydrogen Ion; LPA(a-25:0/0:0); NAD; NADH; PA(a-25:0/16:0); Palmityl-CoA; Phosphate; TG(a-25:0/16:0/a-13:0); Water

Summary
A triglyceride (TG, triacylglycerol, TAG, or triacylglyceride) is an ester derived from glycerol and three fatty acids. Triglycerides are the main constituents of body fat in humans and other animals, as well as vegetable fat. They are also present in the blood to enable the bidirectional transference of adipose fat and blood glucose from the liver, and are a major component of human skin oils. (Wikipedia) De novo biosynthesis of triglycerides is also known as the phosphatidic acid pathway, and it is mainly associated with the liver and adipose tissue. All membrane-localized enzymes are coloured dark green in the image. First, dihydroxyacetone phosphate (or glycerone phosphate) from glycolysis is used by the cytosolic enzyme glycerol-3-phosphate dehydrogenase [NAD(+)] to synthesize sn-glycerol 3-phosphate. Second, the mitochondrial outer membrane enzyme glycerol-3-phosphate acyltransferase esterifies an acyl-group to the sn-1 position of sn-glycerol 3-phosphate to form 1-acyl-sn-glycerol 3-phosphate (lysophosphatidic acid or LPA). The next three steps are localized to the endoplasmic reticulum membrane. The enzyme 1-acyl-sn-glycerol-3-phosphate acyltransferase converts LPA into phosphatidic acid (1,2-diacyl-sn-glycerol 3-phosphate) by esterifying an acyl-group to the sn-2 position of the glycerol backbone. Next, magnesium-dependent phosphatidate phosphatase catalyzes the conversion of phosphatidic acid into diacylglycerol. Last, the enzyme diacylglycerol O-acyltransferase synthesizes triacylglycerol from diacylglycerol and a fatty acyl-CoA.

References
PMID 18238778, PMID 21873652, PMID 16214399, PMID 8944226, PMID 24549054, PMID 7772607, PMID 14702039, PMID 17974005